bin_48 (hariszaf/microbetag): Nucleotide Salvage Pathway
Organism: an organism or community that the file does not name
103 reactions and 57 genes.
The model file names no subsystems; reactions are grouped by the subsystem or pathway that their identifiers have in BiGG, VMH, KEGG or MetaCyc, so a group may be only a fragment of its pathway.

1. 2',3'-cyclic-nucleotide phosphodiesterase (UMP) (periplasm), EC 3.1.4.16
   2',3'-Cyclic UMP + H2O -> 3 UMP + H+  (periplasm)
   Genes: bin_48_peg_3674

2. 3'-nucleotidase (UMP) (periplasm), EC 3.1.3.6
   3 UMP + H2O -> Phosphate + Uridine  (periplasm)
   Genes: bin_48_peg_3674

3. 2',3'-cyclic-nucleotide phosphodiesterase (CMP) (periplasm), EC 3.1.4.16
   2',3'-Cyclic CMP + H2O -> 3 CMP + H+  (periplasm)
   Genes: bin_48_peg_3674

4. 3'-nucleotidase (CMP) (periplasm), EC 3.1.3.6
   3 CMP + H2O -> Cytidine + Phosphate  (periplasm)
   Genes: bin_48_peg_1924 or bin_48_peg_3674

5. 2',3'-cyclic-nucleotide phosphodiesterase (AMP) (periplasm), EC 3.1.4.16
   2',3'-Cyclic AMP + H2O -> 3 AMP + H+  (periplasm)
   Genes: bin_48_peg_3674

6. 3'-nucleotidase (AMP) (periplasm), EC 3.1.3.6
   3 AMP + H2O -> Adenosine + Phosphate  (periplasm)
   Genes: bin_48_peg_1924 or bin_48_peg_3674

7. 2',3'-cyclic-nucleotide phosphodiesterase (GMP) (periplasm), EC 3.1.4.16
   2',3'-Cyclic GMP + H2O -> Guanosine 3 phosphate + H+  (periplasm)
   Genes: bin_48_peg_3674

8. 3'-nucleotidase (GMP) (periplasm), EC 3.1.3.6
   Guanosine 3 phosphate + H2O -> Guanosine + Phosphate  (periplasm)
   Genes: bin_48_peg_3674

9. Adenylate kinase, EC 2.7.4.3
   AMP + ATP <-> 2 ADP  (cytosol)
   Genes: bin_48_peg_1537

10. Adentylate kinase (GTP), EC 2.7.4.10, 2.7.4.4
   AMP + GTP <-> ADP + GDP  (cytosol)
   Genes: bin_48_peg_1537

11. Adenylate cyclase, EC 4.6.1.1
   ATP -> CAMP + Diphosphate  (cytosol)

12. 3',5'-cyclic-nucleotide phosphodiesterase, EC 3.1.4.17, 3.1.4.53
   CAMP + H2O -> AMP + H+  (cytosol)
   Genes: bin_48_peg_2248

13. ADPribose diphosphatase, EC 3.6.1.13
   ADPribose + H2O -> AMP + 2 H+ + Alpha-D-Ribose 5-phosphate  (cytosol)
   Genes: bin_48_peg_845

14. AMP nucleosidase, EC 3.2.2.4
   AMP + H2O -> Adenine + Alpha-D-Ribose 5-phosphate  (cytosol)
   Genes: bin_48_peg_1725

15. Adenine phosphoribosyltransferase, EC 2.4.2.7, 2.4.2.8
   Adenine + 5-Phospho-alpha-D-ribose 1-diphosphate -> AMP + Diphosphate  (cytosol)
   Genes: bin_48_peg_2894

16. Ap4A synthetase, EC 2.7.7
   2 ATP + H+ -> P1,P4-Bis(5'-adenosyl) tetraphosphate + Diphosphate  (cytosol)
   Genes: bin_48_peg_2753

17. Ap4A hydrolase, EC 3.6.1.41
   P1,P4-Bis(5'-adenosyl) tetraphosphate + H2O -> 2 ADP + 2 H+  (cytosol)
   Genes: bin_48_peg_2988

18. ATP amine hydrolysis (spontaneous), EC 3.5.4.17, 3.5.4.18
   ATP + H2O + H+ -> ITP + Ammonium  (cytosol)
   Genes: none (spontaneous)

19. Adentylate kinase (ITP)
   AMP + ITP <-> ADP + IDP  (cytosol)
   Genes: bin_48_peg_1537

20. Nucleoside-triphosphatase (ITP), EC 3.6.1.5
   H2O + ITP -> H+ + IDP + Phosphate  (cytosol)
   Genes: bin_48_peg_1713

21. Nucleoside triphosphate pyrophosphorylase (itp), EC 3.6.1.-, 3.6.1.8, 3.6.1.9
   H2O + ITP -> H+ + IMP + Diphosphate  (cytosol)
   Genes: bin_48_peg_1662

22. 5'-nucleotidase (IMP), EC 3.1.3.5, 3.1.3.99
   H2O + IMP -> Inosine + Phosphate  (cytosol)
   Genes: bin_48_peg_1442 or bin_48_peg_1924

23. Inosine hydrolase, EC 3.2.2.1, 3.2.2.2, 3.2.2.8
   H2O + Inosine -> Hypoxanthine + D-Ribose  (cytosol)
   Genes: bin_48_peg_1646

24. Hypoxanthine phosphoribosyltransferase (Hypoxanthine), EC 2.4.2.8
   Hypoxanthine + 5-Phospho-alpha-D-ribose 1-diphosphate -> IMP + Diphosphate  (cytosol)
   Genes: bin_48_peg_1981

25. Purine-nucleoside phosphorylase (Deoxyinosine), EC 2.4.2.1, 2.4.2.4
   Deoxyinosine + Phosphate <-> 2-Deoxy-D-ribose 1-phosphate + Hypoxanthine  (cytosol)

26. Thymidine phosphorylase, EC 2.4.2.2, 2.4.2.4
   Phosphate + Thymidine <-> 2-Deoxy-D-ribose 1-phosphate + Thymine  (cytosol)

27. Cytosine deaminase, EC 3.5.4.1
   Cytosine + H2O + H+ -> Ammonium + Uracil  (cytosol)
   Genes: bin_48_peg_58

28. Uracil phosphoribosyltransferase, EC 2.4.2.9
   5-Phospho-alpha-D-ribose 1-diphosphate + Uracil -> Diphosphate + UMP  (cytosol)
   Genes: bin_48_peg_986

29. 5'-nucleotidase (UMP), EC 3.1.3.5
   H2O + UMP -> Phosphate + Uridine  (cytosol)
   Genes: bin_48_peg_1924

30. UMP kinase, EC 2.7.4.14, 2.7.4.22, 2.7.4.4
   ATP + UMP <-> ADP + UDP  (cytosol)
   Genes: bin_48_peg_905 or bin_48_peg_96

31. Cytidylate kinase (CMP), EC 2.7.4.14, 2.7.4.25
   ATP + CMP <-> ADP + CDP  (cytosol)
   Genes: bin_48_peg_96

32. Nucleoside-diphosphate kinase (ATP:CDP), EC 2.7.4.6
   ATP + CDP <-> ADP + CTP  (cytosol)
   Genes: bin_48_peg_1537 or bin_48_peg_72

33. Nucleoside-triphosphatase (CTP), EC 3.6.1.15, 3.6.1.5
   CTP + H2O -> CDP + H+ + Phosphate  (cytosol)
   Genes: bin_48_peg_1660 or bin_48_peg_1713

34. Pyruvate kinase(4), EC 2.7.1.40
   CDP + H+ + Phosphoenolpyruvate -> CTP + Pyruvate  (cytosol)
   Genes: bin_48_peg_2176

35. Nucleoside triphosphate pyrophosphorylase (ctp), EC 3.6.1.65, 3.6.1.8, 3.6.1.9
   CTP + H2O -> CMP + H+ + Diphosphate  (cytosol)
   Genes: bin_48_peg_847

36. Ribonucleoside triphosphate reductase  CTP, EC 1.17.4.2
   CTP + Reduced thioredoxin -> DCTP + H2O + Oxidized thioredoxin  (cytosol)
   Genes: bin_48_peg_2669

37. DCTP deaminase, EC 3.5.4.13
   DCTP + H2O + H+ -> DUTP + Ammonium  (cytosol)
   Genes: bin_48_peg_1845

38. DUTP diphosphatase, EC 3.6.1.-, 3.6.1.23, 3.6.1.9
   DUTP + H2O -> DUMP + H+ + Diphosphate  (cytosol)
   Genes: bin_48_peg_3612

39. 5'-nucleotidase (dUMP), EC 3.1.3.5, 3.1.3.89
   DUMP + H2O -> Deoxyuridine + Phosphate  (cytosol)
   Genes: bin_48_peg_1924

40. Deoxyuridine kinase (ATP:Deoxyuridine), EC 2.7.1.145, 2.7.1.21
   ATP + Deoxyuridine -> ADP + DUMP + H+  (cytosol)
   Genes: bin_48_peg_2313

41. Thymidylate synthase, EC 2.1.1.45
   DUMP + 5,10-Methylenetetrahydrofolate -> 7,8-Dihydrofolate + DTMP  (cytosol)
   Genes: bin_48_peg_879

42. DTMP kinase, EC 2.7.4.12, 2.7.4.13, 2.7.4.9
   ATP + DTMP <-> ADP + DTDP  (cytosol)
   Genes: bin_48_peg_272

43. Nucleoside-diphosphate kinase (ATP:dTDP), EC 2.7.4.6
   ATP + DTDP <-> ADP + DTTP  (cytosol)
   Genes: bin_48_peg_1537 or bin_48_peg_72

44. Nucleoside triphosphate pyrophosphorylase (dttp), EC 3.6.1.19, 3.6.1.9
   DTTP + H2O -> DTMP + H+ + Diphosphate  (cytosol)
   Genes: bin_48_peg_565 or bin_48_peg_847

45. 5'-nucleotidase (dTMP), EC 3.1.3.35, 3.1.3.5, 3.1.3.89
   DTMP + H2O -> Phosphate + Thymidine  (cytosol)
   Genes: bin_48_peg_1924

46. Thymidine kinase (ATP:thymidine), EC 2.7.1.145, 2.7.1.21
   ATP + Thymidine -> ADP + DTMP + H+  (cytosol)
   Genes: bin_48_peg_2313

47. RE2954
   DTDP + H+ + Phosphoenolpyruvate -> DTTP + Pyruvate  (cytosol)
   Genes: bin_48_peg_2176

48. Uridylate kinase (dUMP), EC 2.7.4.13, 2.7.4.4, 2.7.4.9
   ATP + DUMP <-> ADP + DUDP  (cytosol)
   Genes: bin_48_peg_272 or bin_48_peg_905

49. Nucleoside-diphosphate kinase (ATP:dUDP), EC 2.7.4.6
   ATP + DUDP <-> ADP + DUTP  (cytosol)
   Genes: bin_48_peg_1537 or bin_48_peg_72

50. Nucleoside-diphosphate kinase (ATP:dCDP), EC 2.7.4.6
   ATP + DCDP <-> ADP + DCTP  (cytosol)
   Genes: bin_48_peg_1537 or bin_48_peg_72

51. Nucleoside triphosphate pyrophosphorylase (dctp), EC 3.6.1.12, 3.6.1.65, 3.6.1.9
   DCTP + H2O -> DCMP + H+ + Diphosphate  (cytosol)
   Genes: bin_48_peg_847

52. Cytidylate kinase (dCMP), EC 2.7.4.13, 2.7.4.14, 2.7.4.25
   ATP + DCMP <-> ADP + DCDP  (cytosol)
   Genes: bin_48_peg_96

53. 5'-nucleotidase (dCMP), EC 3.1.3.5, 3.1.3.89
   DCMP + H2O -> Deoxycytidine + Phosphate  (cytosol)
   Genes: bin_48_peg_1924

54. Deoxycytidine deaminase, EC 3.5.4.5
   Deoxycytidine + H2O + H+ -> Deoxyuridine + Ammonium  (cytosol)
   Genes: bin_48_peg_2074

55. Ribonucleoside-diphosphate reductase (CDP), EC 1.17.4.1
   CDP + Reduced thioredoxin -> DCDP + H2O + Oxidized thioredoxin  (cytosol)
   Genes: bin_48_peg_1744 or bin_48_peg_2382 or bin_48_peg_3202 or (bin_48_peg_2382 and bin_48_peg_2385) or (bin_48_peg_1744 and bin_48_peg_2382 and bin_48_peg_2385) or (bin_48_peg_2382 and bin_48_peg_2385 and bin_48_peg_591)

56. Ribonucleoside-diphosphate reductase (CDP) (glutaredoxin)
   CDP + Glutaredoxin (reduced) -> DCDP + Glutaredoxin (oxidized) + H2O  (cytosol)
   Genes: bin_48_peg_907 or (bin_48_peg_2382 and bin_48_peg_2385)

57. Diguanylate cyclase
   2 GTP -> Cyclic diguanosine monophosphate + 2 Diphosphate  (cytosol)
   Genes: bin_48_peg_1301 or bin_48_peg_1305 or bin_48_peg_1965 or bin_48_peg_2634 or bin_48_peg_2896 or bin_48_peg_2971 or bin_48_peg_343 or bin_48_peg_378

58. GTP amine hydrolysis (spontaneous)
   GTP + H2O + H+ -> Ammonium + XTP  (cytosol)
   Genes: none (spontaneous)

59. Nucleoside triphosphate pyrophosphorylase (xtp), EC 3.6.1.-, 3.6.1.66
   H2O + XTP -> H+ + Diphosphate + Xanthosine 5'-phosphate  (cytosol)
   Genes: bin_48_peg_1662

60. 5'-nucleotidase (XMP), EC 3.1.3.5
   H2O + Xanthosine 5'-phosphate -> Phosphate + Xanthosine  (cytosol)
   Genes: bin_48_peg_1924

61. Xanthosine hydrolase, EC 3.2.2.1
   H2O + Xanthosine -> D-Ribose + Xanthine  (cytosol)
   Genes: bin_48_peg_1646

62. Xanthine phosphoribosyltransferase, EC 2.4.2.22, 2.4.2.8
   5-Phospho-alpha-D-ribose 1-diphosphate + Xanthine -> Diphosphate + Xanthosine 5'-phosphate  (cytosol)
   Genes: bin_48_peg_1981

63. Guanylate cyclase, EC 4.6.1.1, 4.6.1.2
   GTP -> 3',5'-Cyclic GMP + Diphosphate  (cytosol)
   Genes: bin_48_peg_2099 or bin_48_peg_378 or bin_48_peg_425

64. 3',5'-cyclic-nucleotide phosphodiesterase, EC 3.1.4.17, 3.1.4.35
   3',5'-Cyclic GMP + H2O -> GMP + H+  (cytosol)
   Genes: bin_48_peg_1359 or bin_48_peg_2248 or bin_48_peg_3078

65. Guanylate kinase (GMP:ATP), EC 2.7.4.8
   ATP + GMP <-> ADP + GDP  (cytosol)
   Genes: bin_48_peg_1657

66. 5'-nucleotidase (GMP), EC 3.1.3.5
   GMP + H2O -> Guanosine + Phosphate  (cytosol)
   Genes: bin_48_peg_1924

67. Guanine phosphoribosyltransferase, EC 2.4.2.22, 2.4.2.7, 2.4.2.8
   Guanine + 5-Phospho-alpha-D-ribose 1-diphosphate -> GMP + Diphosphate  (cytosol)
   Genes: bin_48_peg_1981

68. Linear diguanylate phosphodiesterase
   5-Phosphoguanylyl(3->5)guanosine + H2O -> 2 GMP + H+  (cytosol)

69. Nucleoside diphosphatase  GDP, EC 3.6.1.42, 3.6.1.5, 3.6.1.6
   GDP + H2O -> GMP + H+ + Phosphate  (cytosol)
   Genes: bin_48_peg_193

70. Nucleoside-diphosphate kinase (ATP:GDP), EC 2.7.4.6
   ATP + GDP <-> ADP + GTP  (cytosol)
   Genes: bin_48_peg_1537 or bin_48_peg_72

71. Nucleoside-diphosphate kinase (ATP:UDP), EC 2.7.4.6
   ATP + UDP <-> ADP + UTP  (cytosol)
   Genes: bin_48_peg_1537 or bin_48_peg_72

72. Nucleoside triphosphate pyrophosphorylase (utp), EC 3.6.1.8, 3.6.1.9
   H2O + UTP -> H+ + Diphosphate + UMP  (cytosol)
   Genes: bin_48_peg_565 or bin_48_peg_847

73. Ribonucleoside triphosphate reductase  UTP, EC 1.17.4.2
   Reduced thioredoxin + UTP -> DUTP + H2O + Oxidized thioredoxin  (cytosol)
   Genes: bin_48_peg_2669

74. Nicotinate-nucleotide adenylyltransferase, EC 2.7.7.1, 2.7.7.18
   ATP + H+ + Nicotinate D-ribonucleotide <-> Deamino-NAD+ + Diphosphate  (cytosol)
   Genes: bin_48_peg_583

75. 5'-nucleotidase (CMP), EC 3.1.3.5, 3.1.3.91
   CMP + H2O -> Cytidine + Phosphate  (cytosol)
   Genes: bin_48_peg_1924

76. Cytidine deaminase, EC 3.5.4.5
   Cytidine + H2O + H+ -> Ammonium + Uridine  (cytosol)
   Genes: bin_48_peg_2074

77. 5'-nucleotidase (AMP), EC 3.1.3.5
   AMP + H2O -> Adenosine + Phosphate  (cytosol)
   Genes: bin_48_peg_1442 or bin_48_peg_1924

78. Adenosine deaminase, EC 3.5.4.4
   Adenosine + H2O + H+ -> Inosine + Ammonium  (cytosol)
   Genes: bin_48_peg_58

79. Adenosine kinase, EC 2.7.1.20, 2.7.1.74
   Adenosine + ATP -> ADP + AMP + H+  (cytosol)
   Genes: bin_48_peg_1537 or bin_48_peg_3181

80. Nucleoside-triphosphatase (GTP), EC 3.6.1.15, 3.6.1.5, 3.6.5.1, 3.6.5.2, 3.6.5.3, 3.6.5.4, 3.6.5.5, 3.6.5.6
   GTP + H2O -> GDP + H+ + Phosphate  (cytosol)
   Genes: bin_48_peg_1713 or bin_48_peg_1798 or bin_48_peg_3495 or bin_48_peg_3725 or (bin_48_peg_1091 and bin_48_peg_3725 and bin_48_peg_689)

81. Nucleoside triphosphate pyrophosphorylase (gtp), EC 3.6.1.-, 3.6.1.8, 3.6.1.9
   GTP + H2O -> GMP + H+ + Diphosphate  (cytosol)
   Genes: bin_48_peg_847

82. Nucleoside triphosphate pyrophosphorylase (atp), EC 3.6.1.8, 3.6.1.9
   ATP + H2O -> AMP + H+ + Diphosphate  (cytosol)
   Genes: bin_48_peg_847

83. Pyruvate kinase(2), EC 2.7.1.40
   H+ + Phosphoenolpyruvate + UDP -> Pyruvate + UTP  (cytosol)
   Genes: bin_48_peg_2176

84. Pyruvate kinase(3), EC 2.7.1.40
   GDP + H+ + Phosphoenolpyruvate -> GTP + Pyruvate  (cytosol)
   Genes: bin_48_peg_2176

85. Ribonucleoside-diphosphate reductase (ADP), EC 1.17.4.1
   ADP + Reduced thioredoxin -> DADP + H2O + Oxidized thioredoxin  (cytosol)
   Genes: bin_48_peg_1744 or bin_48_peg_2382 or bin_48_peg_3202 or (bin_48_peg_2382 and bin_48_peg_2385) or (bin_48_peg_1744 and bin_48_peg_2382 and bin_48_peg_2385) or (bin_48_peg_2382 and bin_48_peg_2385 and bin_48_peg_591)

86. Deoxyadenylate kinase, EC 2.7.4.11, 2.7.4.13, 2.7.4.3
   ATP + DAMP <-> ADP + DADP  (cytosol)
   Genes: bin_48_peg_1537

87. Nucleoside-diphosphate kinase (ATP:dADP), EC 2.7.4.6
   ATP + DADP <-> ADP + DATP  (cytosol)
   Genes: bin_48_peg_1537 or bin_48_peg_72

88. DATP amine hydrolysis (spontaneous)
   DATP + H2O + H+ -> DITP(4-) + Ammonium  (cytosol)
   Genes: none (spontaneous)

89. Nucleoside triphosphate pyrophosphorylase (ditp), EC 3.6.1.-, 3.6.1.66
   DITP(4-) + H2O -> DIMP C10H12N4O7P + H+ + Diphosphate  (cytosol)
   Genes: bin_48_peg_1662

90. 5'-nucleotidase (dIMP)
   DIMP C10H12N4O7P + H2O -> Deoxyinosine + Phosphate  (cytosol)
   Genes: bin_48_peg_1924

91. Nucleoside triphosphate pyrophosphorylase (datp), EC 3.6.1.19, 3.6.1.9
   DATP + H2O -> DAMP + H+ + Diphosphate  (cytosol)
   Genes: bin_48_peg_847

92. 5'-nucleotidase (dAMP), EC 3.1.3.5, 3.1.3.89
   DAMP + H2O -> Deoxyadenosine + Phosphate  (cytosol)
   Genes: bin_48_peg_1924

93. Ribonucleoside-diphosphate reductase (ADP) (glutaredoxin)
   ADP + Glutaredoxin (reduced) -> DADP + Glutaredoxin (oxidized) + H2O  (cytosol)
   Genes: bin_48_peg_907 or (bin_48_peg_2382 and bin_48_peg_2385)

94. Ribonucleoside-diphosphate reductase (GDP), EC 1.17.4.1
   GDP + Reduced thioredoxin -> DGDP + H2O + Oxidized thioredoxin  (cytosol)
   Genes: bin_48_peg_1744 or bin_48_peg_2382 or bin_48_peg_3202 or (bin_48_peg_2382 and bin_48_peg_2385) or (bin_48_peg_1744 and bin_48_peg_2382 and bin_48_peg_2385) or (bin_48_peg_2382 and bin_48_peg_2385 and bin_48_peg_591)

95. Deoxyguanylate kinase (dGMP:ATP), EC 2.7.4.12, 2.7.4.13, 2.7.4.8
   ATP + DGMP <-> ADP + DGDP  (cytosol)
   Genes: bin_48_peg_1657

96. Nucleoside-diphosphate kinase (ATP:dGDP), EC 2.7.4.6
   ATP + DGDP <-> ADP + DGTP  (cytosol)
   Genes: bin_48_peg_1537 or bin_48_peg_72

97. Nucleoside triphosphate pyrophosphorylase (dgtp), EC 3.6.1.-, 3.6.1.19, 3.6.1.9
   DGTP + H2O -> DGMP + H+ + Diphosphate  (cytosol)
   Genes: bin_48_peg_847

98. 5'-nucleotidase (dGMP), EC 3.1.3.5, 3.1.3.89
   DGMP + H2O -> Deoxyguanosine + Phosphate  (cytosol)
   Genes: bin_48_peg_1924

99. Ribonucleoside-diphosphate reductase (GDP) (glutaredoxin)
   GDP + Glutaredoxin (reduced) -> DGDP + Glutaredoxin (oxidized) + H2O  (cytosol)
   Genes: bin_48_peg_907 or (bin_48_peg_2382 and bin_48_peg_2385)

100. Ribonucleoside-diphosphate reductase (UDP), EC 1.17.4.1
   Reduced thioredoxin + UDP -> DUDP + H2O + Oxidized thioredoxin  (cytosol)
   Genes: bin_48_peg_1744 or bin_48_peg_3202 or (bin_48_peg_2382 and bin_48_peg_2385) or (bin_48_peg_1744 and bin_48_peg_2382 and bin_48_peg_2385) or (bin_48_peg_2382 and bin_48_peg_2385 and bin_48_peg_591)

101. Ribonucleoside-diphosphate reductase (UDP) (glutaredoxin)
   Glutaredoxin (reduced) + UDP -> DUDP + Glutaredoxin (oxidized) + H2O  (cytosol)
   Genes: bin_48_peg_907 or (bin_48_peg_2382 and bin_48_peg_2385)

102. Ribonucleoside triphosphate reductase  ATP, EC 1.17.4.2
   ATP + Reduced thioredoxin -> DATP + H2O + Oxidized thioredoxin  (cytosol)
   Genes: bin_48_peg_2669

103. Ribonucleoside triphosphate reductase  GTP, EC 1.17.4.2
   GTP + Reduced thioredoxin -> DGTP + H2O + Oxidized thioredoxin  (cytosol)
   Genes: bin_48_peg_2669